One subsystem of GCA_006742065.1 (dienerlab/2026_strain_course), a genome-scale metabolic model of an organism or community that the file does not name: 40 reactions and 10 genes.

- H+ + NADH + But-2-enoyl-[acyl-carrier protein] -> NAD + Butyryl-ACP in the cytosol. Butyryl-[acyl-carrier protein]:malonyl-CoA C-acyltransferase(decarboxylating, oxoacyl- and enoyl-reducing) (EC 1.3.1.9), encoded by AP019716_1_2532 or AP019716_1_594. KEGG R04429; MetaNetX MNXR108883.
- H+ + Butyryl-ACP + Malonyl-acyl-carrierprotein- -> CO2 + 3-Oxohexanoyl-[acp] + ACP in the cytosol. butyryl-[acyl-carrier protein]:malonyl-[acyl-carrier-protein] C-acyltransferase (decarboxylating) (EC 2.3.1.179, 2.3.1.41), encoded by AP019716_1_2529 or AP019716_1_2530 or AP019716_1_2534 or AP019716_1_594. KEGG R04952; MetaNetX MNXR109245.
- NADP + D-3-Hydroxyhexanoyl-[acp] <-> H+ + NADPH + 3-Oxohexanoyl-[acp] in the cytosol. (3R)-3-Hydroxyhexanoyl-[acyl-carrier-protein]:NADP+ oxidoreductase (EC 1.1.1.100), encoded by AP019716_1_2530 or AP019716_1_594. KEGG R04953; MetaNetX MNXR94952.
- Acetyl-CoA + ACP <-> CoA + Acetyl-ACP in the cytosol. acetyl-CoA:[acyl-carrier-protein] S-acetyltransferase (EC 2.3.1.180), encoded by AP019716_1_2530 or AP019716_1_2534 or AP019716_1_594. KEGG R01624; MetaNetX MNXR95376.
- H+ + Malonyl-acyl-carrierprotein- + Acetyl-ACP -> CO2 + Acetoacetyl-ACP + ACP in the cytosol. Acyl-[acyl-carrier-protein]:malonyl-[acyl-carrier-protein] C-acyltransferase (decarboxylating) (EC 2.3.1.179, 2.3.1.41), encoded by AP019716_1_2529 or AP019716_1_2530 or AP019716_1_2534 or AP019716_1_594. KEGG R04355; MetaNetX MNXR100912.
- NADP + (R)-3-Hydroxybutanoyl-[acyl-carrier protein] <-> H+ + NADPH + Acetoacetyl-ACP in the cytosol. (3R)-3-Hydroxybutanoyl-[acyl-carrier protein]:NADP+ oxidoreductase (EC 1.1.1.100), encoded by AP019716_1_2530 or AP019716_1_594. KEGG R04533; MetaNetX MNXR94951.
- Malonyl-CoA + ACP -> CoA + Malonyl-acyl-carrierprotein- in the cytosol. Malonyl-CoA:[acyl-carrier-protein] S-malonyltransferase (EC 2.3.1.85, 2.3.1.86), encoded by AP019716_1_2530 or AP019716_1_2531 or AP019716_1_594. KEGG R01626; MetaNetX MNXR101421.
- H+ + Octanoyl-ACP + Malonyl-acyl-carrierprotein- -> CO2 + 3-oxodecanoyl-acp + ACP in the cytosol. Octanoyl-[acyl-carrier protein]:malonyl-[acyl-carrier-protein] C-acyltransferase (decarboxylating) (EC 2.3.1.179, 2.3.1.41), encoded by AP019716_1_2529 or AP019716_1_2530 or AP019716_1_2534 or AP019716_1_594. KEGG R04960; MetaNetX MNXR109251.
- H+ + NADPH + 3-oxodecanoyl-acp -> NADP + (R)-3-Hydroxydecanoyl-[acyl-carrier protein] in the cytosol. (3R)-3-Hydroxydecanoyl-[acyl-carrier-protein]:NADP+ oxidoreductase (EC 1.1.1.100), encoded by AP019716_1_2530 or AP019716_1_594. KEGG R04534; MetaNetX MNXR94941.
- (R)-3-Hydroxydecanoyl-[acyl-carrier protein] <-> H2O + (2E)-Decenoyl-[acp] in the cytosol. (3R)-3-Hydroxybutanoyl-[acyl-carrier-protein] hydro-lyase (EC 4.2.1.59), encoded by AP019716_1_2527 or AP019716_1_2530 or AP019716_1_594. KEGG R04535; MetaNetX MNXR94876.
- H+ + NADH + (2E)-Decenoyl-[acp] -> NAD + Decanoyl-ACP in the cytosol. Decanoyl-[acyl-carrier protein]:malonyl-CoA C-acyltransferase(decarboxylating, oxoacyl- and enoyl-reducing) (EC 1.3.1.9), encoded by AP019716_1_2532 or AP019716_1_594. KEGG R04961; MetaNetX MNXR109252.
- H+ + Decanoyl-ACP + Malonyl-acyl-carrierprotein- -> CO2 + 3-oxododecanoyl-acp + ACP in the cytosol. Decanoyl-[acyl-carrier protein]:malonyl-[acyl-carrier-protein] C-acyltransferase (decarboxylating) (EC 2.3.1.179, 2.3.1.41), encoded by AP019716_1_2529 or AP019716_1_2530 or AP019716_1_2534 or AP019716_1_594. KEGG R04963; MetaNetX MNXR109254.
- NADP + D-3-Hydroxydodecanoyl-[acp] <-> H+ + NADPH + 3-oxododecanoyl-acp in the cytosol. (3R)-3-Hydroxydodecanoyl-[acyl-carrier-protein]:NADP+ oxidoreductase (EC 1.1.1.100), encoded by AP019716_1_2530 or AP019716_1_594. KEGG R04964; MetaNetX MNXR94942.
- H2O + Decanoyl-ACP -> H+ + ACP + Decanoate in the cytosol. fatty-acyl-ACP hydrolase (EC 3.1.2.14), no gene assigned. KEGG R08158; MetaNetX MNXR111735.
- H+ + NADPH + (2E)-Decenoyl-[acp] -> NADP + Decanoyl-ACP in the cytosol. Decanoyl-[acyl-carrier protein]:malonyl-CoA C-acyltransferase(decarboxylating, oxoacyl- and enoyl-reducing and thioester-hydrolysing) (EC 2.3.1.85, 2.3.1.86), encoded by AP019716_1_2532 or AP019716_1_594. KEGG R04962; MetaNetX MNXR109253.
- H+ + Myristoyl-ACP + Malonyl-acyl-carrierprotein- -> CO2 + 3-oxohexadecanoyl-acp + ACP in the cytosol. Tetradecanoyl-[acyl-carrier protein]:malonyl-[acyl-carrier-protein] C-acyltransferase (decarboxylating) (EC 2.3.1.179, 2.3.1.41), encoded by AP019716_1_2529 or AP019716_1_2530 or AP019716_1_2534 or AP019716_1_594. KEGG R04968; MetaNetX MNXR109257.
- NADP + R-3-hydroxypalmitoyl-acyl-carrierprotein- <-> H+ + NADPH + 3-oxohexadecanoyl-acp in the cytosol. (3R)-3-Hydroxypalmitoyl-[acyl-carrier-protein]:NADP+ oxidoreductase (EC 1.1.1.100), encoded by AP019716_1_2530 or AP019716_1_594. KEGG R04543; MetaNetX MNXR94946.
- H+ + Dodecanoyl-ACP + Malonyl-acyl-carrierprotein- -> CO2 + 3-oxotetradecanoyl-acp + ACP in the cytosol. dodecanoyl-[acyl-carrier-protein]:malonyl-[acyl-carrier-protein] C-acyltransferase (decarboxylating) (EC 2.3.1.179, 2.3.1.41), encoded by AP019716_1_2529 or AP019716_1_2530 or AP019716_1_2534 or AP019716_1_594. KEGG R04726; MetaNetX MNXR109082.
- NADP + HMA <-> H+ + NADPH + 3-oxotetradecanoyl-acp in the cytosol. (3R)-3-Hydroxytetradecanoyl-[acyl-carrier-protein]:NADP+ oxidoreductase (EC 1.1.1.100), encoded by AP019716_1_2530 or AP019716_1_594. KEGG R04566; MetaNetX MNXR94944.
- H+ + Hexanoyl-ACP + Malonyl-acyl-carrierprotein- -> CO2 + 3-oxooctanoyl-acp + ACP in the cytosol. hexanoyl-[acyl-carrier protein]:malonyl-[acyl-carrier-protein] C-acyltransferase (decarboxylating) (EC 2.3.1.179, 2.3.1.41), encoded by AP019716_1_2529 or AP019716_1_2530 or AP019716_1_2534 or AP019716_1_594. KEGG R04957; MetaNetX MNXR109248.
- NADP + (R)-3-Hydroxyoctanoyl-[acyl-carrier protein] <-> H+ + NADPH + 3-oxooctanoyl-acp in the cytosol. (3R)-3-Hydroxyoctanoyl-[acyl-carrier-protein]:NADP+ oxidoreductase (EC 1.1.1.100), encoded by AP019716_1_2530 or AP019716_1_594. KEGG R04536; MetaNetX MNXR94953.
- H+ + NADH + (2E)-Dodecenoyl-[acp] -> NAD + Dodecanoyl-ACP in the cytosol. Dodecanoyl-[acyl-carrier protein]:malonyl-CoA C-acyltransferase(decarboxylating, oxoacyl- and enoyl-reducing) (EC 1.3.1.9), encoded by AP019716_1_2532 or AP019716_1_594. KEGG R04724; MetaNetX MNXR109080.
- H2O + Dodecanoyl-ACP -> H+ + ACP + ddca in the cytosol. Dodecanoyl-[acyl-carrier-protein] hydrolase (EC 3.1.2.21), encoded by AP019716_1_2796 or AP019716_1_314 or AP019716_1_3256. KEGG R04014; MetaNetX MNXR108591.
- D-3-Hydroxyhexanoyl-[acp] <-> H2O + (2E)-Hexenoyl-[acp] in the cytosol. (3R)-3-Hydroxybutanoyl-[acyl-carrier-protein] hydro-lyase (EC 4.2.1.59), encoded by AP019716_1_2527 or AP019716_1_2530 or AP019716_1_594. KEGG R04954; MetaNetX MNXR94887.
- H+ + NADH + (2E)-Hexenoyl-[acp] -> NAD + Hexanoyl-ACP in the cytosol. Hexanoyl-[acyl-carrier protein]:malonyl-CoA C-acyltransferase(decarboxylating, oxoacyl- and enoyl-reducing) (EC 1.3.1.9), encoded by AP019716_1_2532 or AP019716_1_594. KEGG R04955; MetaNetX MNXR109246.
- H+ + NADPH + (2E)-Hexenoyl-[acp] -> NADP + Hexanoyl-ACP in the cytosol. Hexanoyl-[acyl-carrier protein]:oxoacyl- and enoyl-reducing and thioester-hydrolysing) (EC 2.3.1.85, 2.3.1.86), encoded by AP019716_1_2532 or AP019716_1_594. KEGG R04956; MetaNetX MNXR109247.
- R-3-hydroxypalmitoyl-acyl-carrierprotein- <-> H2O + (2E)-Hexadecenoyl-[acp] in the cytosol. (3R)-3-Hydroxypalmitoyl-[acyl-carrier-protein] hydro-lyase (EC 4.2.1.59), encoded by AP019716_1_2527 or AP019716_1_2530 or AP019716_1_594. KEGG R04544; MetaNetX MNXR94881.
- H+ + NADH + (2E)-Hexadecenoyl-[acp] -> NAD + hexadecanoyl-acp in the cytosol. Hexadecanoyl-[acyl-carrier protein]:malonyl-CoA C-acyltransferase(decarboxylating, oxoacyl- and enoyl-reducing) (EC 1.3.1.9), encoded by AP019716_1_2532 or AP019716_1_594. KEGG R04969; MetaNetX MNXR109258.
- H+ + NADPH + (2E)-Hexadecenoyl-[acp] -> NADP + hexadecanoyl-acp in the cytosol. Hexadecanoyl-[acyl-carrier protein:malonyl-CoA C-acyltransferase(decarboxylating, oxoacyl- and enoyl-reducing and thioester-hydrolysing) (EC 2.3.1.85, 2.3.1.86), encoded by AP019716_1_2532 or AP019716_1_594. KEGG R04970; MetaNetX MNXR109259.
- (R)-3-Hydroxyoctanoyl-[acyl-carrier protein] -> H2O + (2E)-Octenoyl-[acp] in the cytosol. (3R)-3-Hydroxybutanoyl-[acyl-carrier-protein] hydro-lyase (EC 4.2.1.59), encoded by AP019716_1_2527 or AP019716_1_2530 or AP019716_1_594. KEGG R04537; MetaNetX MNXR94888.
- H+ + NADH + (2E)-Octenoyl-[acp] -> NAD + Octanoyl-ACP in the cytosol. Octanoyl-[acyl-carrier protein]:malonyl-CoA C-acyltransferase(decarboxylating, oxoacyl- and enoyl-reducing) (EC 1.3.1.9), encoded by AP019716_1_2532 or AP019716_1_594. KEGG R04958; MetaNetX MNXR109249.
- H2O + Octanoyl-ACP -> H+ + ACP + octanoate in the cytosol. fatty-acyl-ACP hydrolase (EC 3.1.2.14), no gene assigned. KEGG R08157; MetaNetX MNXR111734.
- H+ + NADPH + (2E)-Octenoyl-[acp] -> NADP + Octanoyl-ACP in the cytosol. Octanoyl-[acyl-carrier protein]:malonyl-CoA C-acyltransferase(decarboxylating, oxoacyl- and enoyl-reducing and thioester-hydrolysing) (EC 2.3.1.85, 2.3.1.86), encoded by AP019716_1_2532 or AP019716_1_594. KEGG R04959; MetaNetX MNXR109250.
- HMA <-> H2O + (2E)-Tetradecenoyl-[acp] in the cytosol. (3R)-3-Hydroxypalmitoyl-[acyl-carrier-protein] hydro-lyase (EC 4.2.1.59), encoded by AP019716_1_2527 or AP019716_1_2530 or AP019716_1_594. KEGG R04568; MetaNetX MNXR94879.
- H+ + NADH + (2E)-Tetradecenoyl-[acp] -> NAD + Myristoyl-ACP in the cytosol. Tetradecanoyl-[acyl-carrier protein]:malonyl-CoA C-acyltransferase(decarboxylating, oxoacyl- and enoyl-reducing) (EC 1.3.1.9), encoded by AP019716_1_2532 or AP019716_1_594. KEGG R04966; MetaNetX MNXR109255.
- H2O + Myristoyl-ACP -> H+ + ACP + Myristic acid in the cytosol. fatty-acyl-ACP hydrolase (EC 3.1.2.14), no gene assigned. KEGG R08159; MetaNetX MNXR111736.
- H+ + NADPH + (2E)-Tetradecenoyl-[acp] -> NADP + Myristoyl-ACP in the cytosol. Tetradecanoyl-[acyl-carrier protein]:malonyl-CoA C-acyltransferase(decarboxylating, oxoacyl- and enoyl-reducing and thioester-hydrolysing) (EC 2.3.1.85, 2.3.1.86), encoded by AP019716_1_2532 or AP019716_1_594. KEGG R04967; MetaNetX MNXR109256.
- H+ + NADPH + (2E)-Dodecenoyl-[acp] -> NADP + Dodecanoyl-ACP in the cytosol. Dodecanoyl-[acyl-carrier protein]: malonyl-CoA C-acyltransferase(decarboxylating, oxoacyl- and enoyl-reducing and thioester-hydrolysing) (EC 2.3.1.85, 2.3.1.86), encoded by AP019716_1_2532 or AP019716_1_594. KEGG R04725; MetaNetX MNXR109081.
- H2O + Octadecanoyl-ACP -> H+ + ACP + ocdca in the cytosol. fatty-acyl-ACP hydrolase (EC 3.1.2.14), no gene assigned.
- H2O + Stearoyl-[acyl-carrier protein] -> H+ + ACP + ocdca in the cytosol. RXN-9548 (EC 3.1.2.14), no gene assigned.

Genes: AP019716_1_2532, AP019716_1_594, AP019716_1_2527, AP019716_1_2530, AP019716_1_2529, AP019716_1_2534, AP019716_1_2531, AP019716_1_2796, AP019716_1_314, AP019716_1_3256

Subsystem: palmitate biosynthesis I (type I fatty acid synthase)